Folate Metabolism in Mesorhizobium ciceri ca181
Subsystem of EMBL GEMs Mesorhizobium ciceri ca181, a genome-scale metabolic model of Mesorhizobium ciceri ca181. It holds 15 reactions and 16 genes.
The model file names no subsystems; reactions are grouped by the subsystem or pathway that their identifiers have in BiGG, VMH, KEGG or MetaCyc, so a group may be only a fragment of its pathway.

1. Folate reductase (FOLR2), EC 1.5.1.3
   Nicotinamide adenine dinucleotide phosphate - reduced + Folate -> 7,8-Dihydrofolate + Nicotinamide adenine dinucleotide phosphate  (cytosol)
   Genes: WP_029351368.1

2. Glycolaldehyde dehydrogenase (GCALDD), EC 1.2.1.21
   Glycolaldehyde + H2O + Nicotinamide adenine dinucleotide -> Glycolate + 2 H+ + Nicotinamide adenine dinucleotide - reduced  (cytosol)
   Genes: WP_029347809.1 or WP_029354690.1 or WP_029355045.1

3. 2-amino-4-hydroxy-6-hydroxymethyldihydropteridine diphosphokinase (HPPK)
   ATP + 2 Amino 4 hydroxy 6 hydroxymethyl 7 8 dihydropteridine -> AMP + H+ + 2 Amino 4 hydroxy 6 hydroxymethyl 7 8 dihydropteridine diphosphate  (cytosol)
   Genes: WP_029352933.1

4. Dihydropteroate synthase (FOLD3), EC 2.5.1.15
   4-Aminobenzoate + 2 Amino 4 hydroxy 6 hydroxymethyl 7 8 dihydropteridine diphosphate -> Dihydropteroate + Diphosphate  (cytosol)
   Genes: WP_029352937.1

5. Methylenetetrahydrofolate dehydrogenase (NADP) (MTHFD), EC 1.5.1.5
   5,10-Methylenetetrahydrofolate + Nicotinamide adenine dinucleotide phosphate <-> 5,10-Methenyltetrahydrofolate + Nicotinamide adenine dinucleotide phosphate - reduced  (cytosol)
   Genes: WP_029348375.1 or WP_029348465.1

6. Methenyltetrahydrofolate cyclohydrolase (MTHFC), EC 3.5.4.9
   H2O + 5,10-Methenyltetrahydrofolate <-> 10-Formyltetrahydrofolate + H+  (cytosol)
   Genes: WP_029348375.1 or WP_029348465.1 or WP_029349858.1

7. Formyltetrahydrofolate deformylase (FTHFD), EC 3.5.1.10
   10-Formyltetrahydrofolate + H2O -> Formate + H+ + 5,6,7,8-Tetrahydrofolate  (cytosol)
   Genes: WP_036267226.1

8. Formate-tetrahydrofolate ligase (FTHFLi), EC 6.3.4.3
   ATP + Formate + 5,6,7,8-Tetrahydrofolate -> 10-Formyltetrahydrofolate + ADP + Phosphate  (cytosol)
   Genes: WP_029348375.1 or WP_029349858.1

9. Tetrahydrofolate aminomethyltransferase (THFAT), EC 2.1.2.10
   H2O + 5,10-Methenyltetrahydrofolate -> 5-Formyltetrahydrofolate + H+  (cytosol)
   Genes: WP_029353390.1

10. Aminomethyltransferase (FOMETRi), EC 2.1.2.10
   5-Formyltetrahydrofolate + H+ -> H2O + 5,10-Methenyltetrahydrofolate  (cytosol)
   Genes: WP_029351983.1

11. 5 formethyltetrahydrofolate cyclo ligase (FTHFCL), EC 6.3.3.2
   5-Formyltetrahydrofolate + ATP -> ADP + 5,10-Methenyltetrahydrofolate + Phosphate  (cytosol)
   Genes: WP_029348940.1

12. Methylenetetrahydrofolate dehydrogenase  NAD (MTHFD2i), EC 1.5.1.15
   5,10-Methylenetetrahydrofolate + Nicotinamide adenine dinucleotide -> 5,10-Methenyltetrahydrofolate + Nicotinamide adenine dinucleotide - reduced  (cytosol)

13. 5,10-methylenetetrahydrofolate reductase (NADH) (MTHFR2), EC 1.5.1.20
   2 H+ + 5,10-Methylenetetrahydrofolate + Nicotinamide adenine dinucleotide - reduced -> 5-Methyltetrahydrofolate + Nicotinamide adenine dinucleotide  (cytosol)
   Genes: WP_029351506.1

14. 5,10-methylenetetrahydrofolate reductase (NADH) (MTHFR2_1), EC 1.5.1.20
   H+ + 5,10-Methylenetetrahydrofolate + Nicotinamide adenine dinucleotide - reduced -> 5-Methyltetrahydrofolate + Nicotinamide adenine dinucleotide  (cytosol)
   Genes: WP_029351506.1

15. 5 10 methylenetetrahydrofolatereductase  NADPH (MTHFR3), EC 1.5.1.20
   2 H+ + 5,10-Methylenetetrahydrofolate + Nicotinamide adenine dinucleotide phosphate - reduced -> 5-Methyltetrahydrofolate + Nicotinamide adenine dinucleotide phosphate  (cytosol)
   Genes: WP_029351936.1 or WP_029351981.1

Genes: WP_029352937.1, WP_029351368.1, WP_029351983.1, WP_029348940.1, WP_036267226.1, WP_029348375.1, WP_029349858.1, WP_029347809.1, WP_029354690.1, WP_029355045.1, WP_029352933.1, WP_029348465.1, WP_029351506.1, WP_029351936.1, WP_029351981.1, WP_029353390.1